One subsystem of ecoli_k12_genome (kshitijtandon/fisabio-gapseq-workshop), a genome-scale metabolic model of an organism or community that the file does not name: 3 reactions and 8 genes.

reaction | equation | compartment | EC | gene rule | PMID
3-oxoadipate:NAD+ oxidoreductase | H+ + NADH + Maleylacetate -> NAD + 3-Oxoadipate | cytosol | 1.3.1.32 | NP_414846.1 or NP_415816.1 or NP_415903.4 or NP_415933.1 or NP_415961.1 or NP_416042.2 or NP_417147.1 or NP_418045.4 | -
3-oxoadipate:NADP+ oxidoreductase | H+ + NADPH + Maleylacetate -> NADP + 3-Oxoadipate | cytosol | 1.3.1.32 | NP_414846.1 or NP_415816.1 or NP_415903.4 or NP_415933.1 or NP_415961.1 or NP_416042.2 or NP_417147.1 or NP_418045.4 | -
maleylacetate reductase | H+ + NADH + 5-Methylmaleylacetate -> NAD + 2-Methyl-3-oxoadipate | cytosol | 1.3.1.32 | NP_414846.1 or NP_415816.1 or NP_415903.4 or NP_415933.1 or NP_415961.1 or NP_416042.2 or NP_417147.1 or NP_418045.4 | -

Genes: NP_414846.1, NP_415816.1, NP_415903.4, NP_415933.1, NP_415961.1, NP_416042.2, NP_417147.1, NP_418045.4

Subsystem: chlorosalicylate degradation